One subsystem of filtered-Reactions.tbl (DriesClose/Validation-PaRMMoSaHN), a genome-scale metabolic model of an organism or community that the file does not name: 8 reactions and 7 genes.

1. Phosphoenolpyruvate:UDP-N-acetyl-D-glucosamine 1-carboxyvinyl-transferase, EC 2.5.1.7
   Phosphoenolpyruvate + UDP-N-acetylglucosamine -> Phosphate + UDP-N-acetylglucosamine enolpyruvate  (cytosol)
   Genes: OCPOBL_02185 or OCPOBL_18440

2. UDP-N-acetylmuramate:NADP+ oxidoreductase, EC 1.3.1.98, 1.1.1.158
   H+ + NADH + UDP-N-acetylglucosamine enolpyruvate -> NAD + UDP-MurNAc  (cytosol)
   Genes: OCPOBL_24645

3. UDP-N-acetylmuramate:L-alanine ligase (ADP-forming), EC 6.3.2.8
   ATP + L-Alanine + UDP-MurNAc -> H+ + ADP + Phosphate + UDP-N-acetylmuramoyl-L-alanine  (cytosol)
   Genes: OCPOBL_22150

4. UDP-N-acetylmuramate:NADP+ oxidoreductase, EC 1.3.1.98, 1.1.1.158
   H+ + NADPH + UDP-N-acetylglucosamine enolpyruvate -> NADP + UDP-MurNAc  (cytosol)
   Genes: OCPOBL_24645

5. D-AlanineD-Alanine ligase (ADP-forming), EC 6.3.2.4
   ATP + 2 D-Alanine -> H+ + ADP + Phosphate + Ala-Ala  (cytosol)
   Genes: OCPOBL_21795

6. UDP-N-acetylmuramoyl-L-alanyl-D-glutamyl-L-lysine:alanyl-D-alanine ligase (ADP-forming), EC 6.3.2.10
   ATP + Ala-Ala + UDP-N-acetylmuramoyl-L-alanyl-D-glutamyl-L-lysine -> H+ + ADP + Phosphate + UDP-N-acetylmuramoyl-L-alanyl-D-glutamyl-L-lysyl-D-alanyl-D-alanine  (cytosol)
   Genes: OCPOBL_21800

7. UDP-N-acetylmuramoyl-L-alanyl-D-glutamyl-meso-2,6-diaminoheptanedioate:D-alanyl-D-alanine ligase(ADP-forming), EC 6.3.2.10
   ATP + Ala-Ala + UDP-N-acetylmuramoyl-L-alanyl-D-gamma-glutamyl-meso-2-6-diaminopimelate -> H+ + ADP + Phosphate + UDP-N-acetylmuramoyl-L-alanyl-D-glutamyl-6-carboxy-L-lysyl-D-alanyl- D-alanine  (cytosol)
   Genes: OCPOBL_21800

8. UDP-N-acetylmuramoyl-L-alanyl-D-glutamate:(L)-meso-2,6-diaminoheptanedioate gamma-ligase (ADP-forming), EC 6.3.2.13
   ATP + meso-2,6-Diaminopimelate + UDP-N-acetylmuramoyl-L-alanyl-D-glutamate -> H+ + ADP + Phosphate + UDP-N-acetylmuramoyl-L-alanyl-D-gamma-glutamyl-meso-2-6-diaminopimelate  (cytosol)
   Genes: OCPOBL_02075

Subsystem: UDP-N-acetylmuramoyl-pentapeptide biosynthesis III (meso-diaminopimelate containing)